Path2Models BMID000000142780: Riboflavin metabolism
Organism: Fibrella aestuarina BUZ 2
9 reactions and 5 genes.
The model assigns no subsystems; reactions are grouped by the KEGG pathway of their KEGG reaction, so a group may be only a fragment of its pathway. Arrows are two-way because the pipeline did not curate directions.

- H(+) + ATP + flavin mononucleotide <-> diphosphate(3-) + FAD in the intracellular. ATP:FMN adenylyltransferase (EC 2.7.7.2), encoded by FAES_4152.
- 3 H2O + GTP <-> 2 H(+) + diphosphate(3-) + formate + 2,5-diamino-4-hydroxy-6-(5-phosphonatoribosylamino)pyrimidine(3-) in the intracellular. GTP 7,8-8,9-dihydrolase (diphosphate-forming) (EC 3.5.4.25), encoded by FAES_0653.
- H(+) + H2O + 2,5-diamino-4-hydroxy-6-(5-phosphonatoribosylamino)pyrimidine(3-) <-> NH4(+) + 5-amino-6-(5-phospho-D-ribosylamino)uracil in the intracellular. 2,5-Diamino-6-hydroxy-4-(5-phosphoribosylamino)-pyrimidine 2-aminohydrolase (EC 3.5.4.26), encoded by FAES_5379.
- H(+) + 5-amino-6-(5-phospho-D-ribosylamino)uracil + NADPH <-> 5-amino-6-(5-phospho-D-ribitylamino)uracil + NADP(+) in the intracellular. 5-amino-6-(5-phosphoribitylamino)uracil:NADP+ 1'-oxidoreductase (EC 1.1.1.193), encoded by FAES_5379.
- H(+) + 1-deoxy-L-glycero-tetrulose 4-phosphate + formate <-> D-ribulose 5-phosphate(2-) in the intracellular. D-ribulose 5-phosphate formate-lyase (L-3,4-dihydroxybutan-2-one 4-phosphate-forming) (EC 4.1.99.12), encoded by FAES_0653.
- H(+) + flavin mononucleotide + ADP <-> riboflavin + ATP in the intracellular. ATP:riboflavin 5'-phosphotransferase (EC 2.7.1.26), encoded by FAES_4152.
- H(+) + riboflavin + 5-amino-6-(D-ribitylamino)uracil <-> H(+) + 2 6,7-dimethyl-8-(1-D-ribityl)lumazine in the intracellular. 6,7-Dimethyl-8-(1-D-ribityl)lumazine:6,7-dimethyl-8-(1-D-ribityl)lumazine 2,3-butanediyltransferase (EC 2.5.1.9), encoded by FAES_1383.
- H(+) + 6,7-dimethyl-8-(1-D-ribityl)lumazine + 2 H2O + phosphate <-> H(+) + 1-deoxy-L-glycero-tetrulose 4-phosphate + 5-amino-6-(D-ribitylamino)uracil in the intracellular. 5-amino-6-(D-ribitylamino)uracil butanedionetransferase (EC 2.5.1.78, 2.5.1.9), encoded by FAES_1178.
- H(+) + CDP + flavin mononucleotide <-> riboflavin + CTP(3-) in the intracellular. CTP:riboflavin 5'-phosphotransferase (EC 2.7.1.161), encoded by FAES_4152.